One subsystem of SRR9222442.asm1 (Gibbons-Lab/2021_microbiome_course_data), a genome-scale metabolic model of an organism or community that the file does not name: 6 reactions and 4 genes.
The model file names no subsystems; reactions are grouped by the subsystem or pathway that their identifiers have in BiGG, VMH, KEGG or MetaCyc, so a group may be only a fragment of its pathway.

reaction | equation | compartment | EC | gene rule | PMID
HMEDS | 2-C-methyl-D-erythritol 2,4-cyclodiphosphate + 2 Reduced ferredoxin => 2 Oxidized ferredoxin + H2O + Hmbpp c | cytosol | - | k141_185_74 | -
HMEDR | 2 H+ + Hmbpp c + Nicotinamide adenine dinucleotide - reduced => H2O + Isopentenyl diphosphate + Nicotinamide adenine dinucleotide | cytosol | - | k141_414_82 | -
Decaprenyl synthase | Farnesyl diphosphate + 7 Isopentenyl diphosphate => All trans Decaprenyl diphosphate + 7 Diphosphate | cytosol | 2.5.1.91 | k141_274_45 or k141_662_3 | -
Undecaprenyl-diphosphate synthase | All trans Decaprenyl diphosphate + Isopentenyl diphosphate + H+ => Diphosphate + Undecaprenyl diphosphate | cytosol | - | k141_662_3 | -
IPDPUDCT | Geranylgeranyl diphosphate + 7 Isopentenyl diphosphate + H+ => 7 Diphosphate + Undecaprenyl diphosphate | cytosol | - | k141_662_3 | -
2C-methyl-D-erythritol 2,4 cyclodiphosphate dehydratase | 2-C-methyl-D-erythritol 2,4-cyclodiphosphate + H+ => 1-hydroxy-2-methyl-2-(E)-butenyl 4-diphosphate + H2O | cytosol | - | k141_185_74 | -

Genes: k141_274_45, k141_662_3, k141_414_82, k141_185_74

Subsystem: Polyprenyl Metabolism